Pathway: Nitrogen cycle - Mycolicibacterium crocinum
KEGG pathway mcro01310
Organism: Mycolicibacterium crocinum (Prokaryotes > Bacteria > Actinomycetota > Mycolicibacterium)
Genes are placed on KEGG's reference pathway by orthology. The organism may not use every step.
Class: Pathway map

Dissimilatory nitrate reduction, nitrate => ammonia (module M00530, complete in this genome)
1) Nitrate => Nitrite. Nitrite + Acceptor + H2O <=> Nitrate + Reduced acceptor (R00798, EC 1.7.99.-). Catalysed by nitrate reductase / nitrite oxidoreductase, alpha subunit: MI149_14400; nitrate reductase / nitrite oxidoreductase, beta subunit: narH (MI149_14405); nitrate reductase gamma subunit: narI (MI149_14415). Alternatively: Nitrate + Hydroquinone <=> Nitrite + Quinone + H2O (R09497, EC 1.7.5.1). Catalysed by nitrate reductase / nitrite oxidoreductase, alpha subunit: MI149_14400; nitrate reductase / nitrite oxidoreductase, beta subunit: narH; nitrate reductase gamma subunit: narI.
2) Nitrite => Ammonia. Ammonia + 3 NAD+ + 2 H2O <=> Nitrite + 3 NADH + 3 H+ (R00787, EC 1.7.1.15). Catalysed by nitrite reductase (NADH) large subunit: nirB (MI149_14495), nirB (MI149_15925); nitrite reductase (NADH) small subunit: nirD (MI149_14500).

Modules complete in this genome
- Dissimilatory nitrate reduction, nitrate => ammonia (M00530)
